TCA cycle in an organism or community that the file does not name
Subsystem of 1174_or_mb1_mdr_rdr_dp_mb2_lib_bz_fix (JorgeAEP/JorgeEspejel_MasterThesis), a genome-scale metabolic model of an organism or community that the file does not name. It holds 3 reactions and 6 genes.
The model file names no subsystems; reactions are grouped by the subsystem or pathway that their identifiers have in BiGG, VMH, KEGG or MetaCyc, so a group may be only a fragment of its pathway.

reaction | equation | compartment | EC | gene rule | PMID
Pyruvate carboxylase | ATP + Bicarbonate + Pyruvate → ADP + H+ + Oxaloacetate + Phosphate | cytosol | 6.4.1.1 | CMLODL_01242 or CMLODL_03035 or (CMLODL_01057 and CMLODL_01059) | -
Pyruvate dehydrogenase (dihydrolipoamide dehydrogenase) reversible | Dihydrolipoamide + NAD+ → H+ + Lipoamide + NADH | cytosol | 1.8.1.4 | CMLODL_02987 | -
Oxoglutarate dehydrogenase (lipoamide) | 2-Oxoglutarate + H+ + Lipoamide ⇌ CO2 + S Succinyldihydrolipoamide | cytosol | 1.2.4.2 | CMLODL_02989 | -

Genes: CMLODL_02989, CMLODL_01242, CMLODL_03035, CMLODL_01057, CMLODL_01059, CMLODL_02987